Lactobacillus lindneri DSM 20690 = JCM 11027 (Tjmoutinho/Lactobacillus): Butanoate metabolism
Organism: Fructilactobacillus lindneri DSM 20690 = JCM 11027
3 reactions and 2 genes.
The model file names no subsystems; reactions are grouped by the subsystem or pathway that their identifiers have in BiGG, VMH, KEGG or MetaCyc, so a group may be only a fragment of its pathway.

reaction | equation | compartment | EC | gene rule | PMID
(R,R)-Butane-2,3-diol:NAD+ oxidoreductase | NAD + BDOH <=> NADH + H+ + ACTN | cytosol | 1.1.1.4 | 1122148_._6_._peg_._550 | -
(R)-Acetoin racemase | ACTN <=> (S)-Acetoin | cytosol | 5.1.2.4 | 1122148_._6_._peg_._468 | -
Acetoin:NAD+ oxidoreductase | NAD + ACTN <=> NADH + H+ + DTYL | cytosol | 1.1.1.-, 1.1.1.304, 1.1.1.5 | 1122148_._6_._peg_._550 | -

Genes: 1122148_._6_._peg_._550, 1122148_._6_._peg_._468